One subsystem of Lactobacillus rhamnosus strain 708_LRHA (Tjmoutinho/Lactobacillus), a genome-scale metabolic model of Lacticaseibacillus rhamnosus: 5 reactions and 6 genes.
The model file names no subsystems; reactions are grouped by the subsystem or pathway that their identifiers have in BiGG, VMH, KEGG or MetaCyc, so a group may be only a fragment of its pathway.

- H2O + Cys-Gly <=> Glycine + L-Cysteine in the cytosol. L-cysteinylglycine dipeptidase (EC 3.4.11.1, 3.4.11.2, 3.4.11.23), encoded by 47715__SBML_DOTnSBML_DOT__peg_._2457 or (47715__SBML_DOTnSBML_DOT__peg_._124 or 47715__SBML_DOTnSBML_DOT__peg_._551).
- ATP + L-Glutamate + L-Cysteine => ADP + Phosphate + H+ + gamma-Glutamylcysteine in the cytosol. L-Glutamate:L-cysteine gamma-ligase (ADP-forming) (EC 6.3.2.2), encoded by 47715__SBML_DOTnSBML_DOT__peg_._2418.
- L-Glutamate + Cys-Gly => H2O + GSH in the cytosol. glutathione gamma-glutamylaminopeptidase (EC 2.3.2.2, 3.4.19.13), no gene assigned.
- H2O2 + 2 GSH => 2 H2O + Oxidized glutathione in the cytosol. Glutathione:hydrogen-peroxide oxidoreductase (EC 1.11.1.9), encoded by 47715__SBML_DOTnSBML_DOT__peg_._1546 or 47715__SBML_DOTnSBML_DOT__peg_._1546.
- 2 GSH + H2S2O3 <=> H+ + Sulfite + Oxidized glutathione + H2S in the cytosol. Thiosulfate:thiol sulfurtransferase (EC 2.8.1.3), encoded by 47715__SBML_DOTnSBML_DOT__peg_._2980.

Genes: 47715__SBML_DOTnSBML_DOT__peg_._2418, 47715__SBML_DOTnSBML_DOT__peg_._2457, 47715__SBML_DOTnSBML_DOT__peg_._124, 47715__SBML_DOTnSBML_DOT__peg_._551, 47715__SBML_DOTnSBML_DOT__peg_._1546, 47715__SBML_DOTnSBML_DOT__peg_._2980

Subsystem: Glutathione metabolism